A KEGG organism pathway
Organism: Streptococcus pneumoniae 670-6B (serotype 6B) (Prokaryotes > Bacteria > Bacilli > Streptococcus)
Projected from a reference pathway through KEGG orthologs, so not all of it need apply to this organism.

Genes:
- SP670_0950: sialidase B [K01186; EC 3.2.1.18]
- SP670_1773: sialidase B [K01186; EC 3.2.1.18]
- SP670_1783: neuraminidase [K01186; EC 3.2.1.18]
- SP670_0704: beta-galactosidase [K01190; EC 3.2.1.23]
- SP670_0135: beta-N-acetylhexosaminidase [K12373; EC 3.2.1.52]
- SP670_2287: N-acetyl-beta-D-glucosaminidase [K12373; EC 3.2.1.52]
- SP670_2289: glycosyl hydrolase, family 38 [K01191; EC 3.2.1.24]
- SP670_1354: endo-beta-N-acetylglucosaminidase [K23989; EC 3.2.1.96]
- SP670_2292: putative alpha-L-fucosidase 1 [K01206; EC 3.2.1.51]
- SP670_2308: alpha-L-fucosidase [K01206; EC 3.2.1.51]

This pathway is Other glycan degradation - Streptococcus pneumoniae 670-6B (serotype 6B).
KEGG pathway snb00511
Class: Metabolism > Glycan biosynthesis and metabolism
